Glyoxylate and dicarboxylate metabolism - Buchnera aphidicola USDA (Myzus persicae)
KEGG pathway bapu00630
Organism: Buchnera aphidicola USDA (Myzus persicae) (Prokaryotes > Bacteria > Enterobacteria > Buchnera)
Genes are placed on KEGG's reference pathway by orthology. The organism may not use every step.
Class: Metabolism > Carbohydrate metabolism

## Reactions
* Glycine => L-Serine. 5,10-Methylenetetrahydrofolate + Glycine + H2O <=> Tetrahydrofolate + L-Serine (R00945, EC 2.1.2.1). Catalysed by glycine hydroxymethyltransferase: glya (BUMPUSDA_CDS00308).
* Glycine => Ammonia. Glycine + Tetrahydrofolate + NAD+ <=> 5,10-Methylenetetrahydrofolate + Ammonia + CO2 + NADH + H+ (R01221, EC 1.4.1.27). Catalysed by dihydrolipoyl dehydrogenase: lpda (BUMPUSDA_CDS00387).
